# Metabolic pathways - Sinorhizobium garamanticum (part 3 of 9)
KEGG pathway egi01100
Organism: Sinorhizobium garamanticum (Prokaryotes > Bacteria > Alphaproteobacteria > Sinorhizobium)
The steps and any description are KEGG's general ones. This genome's genes are matched to them by orthology.

## Guanine ribonucleotide biosynthesis, IMP => GDP,GTP (module M00050, complete in this genome)
(2) Xanthosine 5'-phosphate <=> GMP. ATP + Xanthosine 5'-phosphate + Ammonia <=> AMP + Diphosphate + GMP (R01230, EC 6.3.5.2). Catalysed by GMP synthase (glutamine-hydrolysing): guaA (PZN02_000911), PZN02_001455. Alternatively: ATP + Xanthosine 5'-phosphate + L-Glutamine + H2O <=> AMP + Diphosphate + GMP + L-Glutamate (R01231, EC 6.3.5.2). Catalysed by GMP synthase (glutamine-hydrolysing): guaA, PZN02_001455.
(3) GMP <=> GDP. ATP + GMP <=> ADP + GDP (R00332, EC 2.7.4.8). Catalysed by guanylate kinase: gmk (PZN02_003979).
(4) GDP <=> GTP. ATP + GDP <=> ADP + GTP (R00330, EC 2.7.4.6). Catalysed by nucleoside-diphosphate kinase: ndk (PZN02_003962).

## Pyrimidine ribonucleotide biosynthesis, UMP => UDP/UTP,CDP/CTP (module M00052, complete in this genome)
(1) UMP <=> UDP. ATP + UMP <=> ADP + UDP (R00158, EC 2.7.4.22). Catalysed by uridylate kinase: pyrH (PZN02_003619).
(2) UDP <=> UTP. ATP + UDP <=> ADP + UTP (R00156, EC 2.7.4.6). Catalysed by nucleoside-diphosphate kinase: ndk.
(3) UTP <=> CTP. ATP + UTP + Ammonia <=> ADP + Orthophosphate + CTP (R00571, EC 6.3.4.2). Catalysed by CTP synthase: PZN02_003675. Alternatively: ATP + UTP + L-Glutamine + H2O <=> ADP + Orthophosphate + CTP + L-Glutamate (R00573, EC 6.3.4.2). Catalysed by CTP synthase: PZN02_003675.
(4) CTP <=> CDP. ATP + CDP <=> ADP + CTP (R00570, EC 2.7.4.6). Catalysed by nucleoside-diphosphate kinase: ndk.

## Glucuronate degradation, glucuronate => pyruvate + glyceraldehyde-3P (module M00061, complete in this genome)
(1) D-Glucuronate <=> D-Fructuronate (R01482, EC 5.3.1.12). Catalysed by glucuronate isomerase: uxaC (PZN02_005477).
(2) D-Fructuronate <=> D-Mannonate. D-Mannonate + NAD+ <=> D-Fructuronate + NADH + H+ (R02454, EC 1.1.1.57). Catalysed by fructuronate reductase: PZN02_005478.
(3) D-Mannonate <=> 2-Dehydro-3-deoxy-D-gluconate. D-Mannonate <=> 2-Dehydro-3-deoxy-D-gluconate + H2O (R05606, EC 4.2.1.8). Catalysed by mannonate dehydratase: uxuA (PZN02_005475).
(4) 2-Dehydro-3-deoxy-D-gluconate <=> 2-Dehydro-3-deoxy-6-phospho-D-gluconate. ATP + 2-Dehydro-3-deoxy-D-gluconate <=> ADP + 2-Dehydro-3-deoxy-6-phospho-D-gluconate (R01541, EC 2.7.1.45). Catalysed by 2-dehydro-3-deoxygluconokinase: PZN02_005140.
(5) 2-Dehydro-3-deoxy-6-phospho-D-gluconate <=> Pyruvate + D-Glyceraldehyde 3-phosphate. 2-Dehydro-3-deoxy-6-phospho-D-gluconate <=> D-Glyceraldehyde 3-phosphate + Pyruvate (R05605, EC 4.1.2.14). Catalysed by 2-dehydro-3-deoxyphosphogluconate aldolase / (4S)-4-hydroxy-2-oxoglutarate aldolase: PZN02_001674.

## Tyrosine degradation, tyrosine => homogentisate (module M00044, complete in this genome)
(1) L-Tyrosine <=> 3-(4-Hydroxyphenyl)pyruvate. L-Tyrosine + 2-Oxoglutarate <=> 3-(4-Hydroxyphenyl)pyruvate + L-Glutamate (R00734, EC 2.6.1.1, 2.6.1.57, 2.6.1.9). Catalysed by aspartate aminotransferase: PZN02_001301, PZN02_002377, PZN02_004502, PZN02_005972; histidinol-phosphate aminotransferase: PZN02_000070, hisC; aromatic-amino-acid transaminase: tatA (PZN02_000917).
(2) 3-(4-Hydroxyphenyl)pyruvate <=> Homogentisate. 3-(4-Hydroxyphenyl)pyruvate + Oxygen <=> Homogentisate + CO2 (R02521, EC 1.13.11.27). Catalysed by 4-hydroxyphenylpyruvate dioxygenase: hppD (PZN02_001614).
(3) Homogentisate <=> 4-Maleylacetoacetate. Homogentisate + Oxygen <=> 4-Maleylacetoacetate (R02519, EC 1.13.11.5). Catalysed by homogentisate 1,2-dioxygenase: hmgA (PZN02_001617).
(4) 4-Maleylacetoacetate <=> 4-Fumarylacetoacetate (R03181, EC 5.2.1.2). Catalysed by maleylacetoacetate isomerase: maiA (PZN02_001619).
(5) 4-Fumarylacetoacetate <=> Acetoacetate + Fumarate. Acetoacetate + Fumarate <=> 4-Fumarylacetoacetate + H2O (R01364, EC 3.7.1.2). Catalysed by fumarylacetoacetate (FAA) hydrolase: PZN02_001618.

## Histidine degradation, histidine => N-formiminoglutamate => glutamate (module M00045, complete in this genome)
(1) L-Histidine <=> Urocanate. L-Histidine <=> Urocanate + Ammonia (R01168, EC 4.3.1.3). Catalysed by histidine ammonia-lyase: PZN02_001860, PZN02_002447, hutH (PZN02_004002).
(2) Urocanate <=> 4-Imidazolone-5-propanoate. 4-Imidazolone-5-propanoate <=> Urocanate + H2O (R02914, EC 4.2.1.49). Catalysed by urocanate hydratase: PZN02_002452, PZN02_004000.
(3) 4-Imidazolone-5-propanoate <=> N-Formimino-L-glutamate. 4-Imidazolone-5-propanoate + H2O <=> N-Formimino-L-glutamate (R02288, EC 3.5.2.7). Catalysed by imidazolonepropionase: hutI (PZN02_004003).
(4) N-Formimino-L-glutamate <=> N-Formyl-L-glutamate. N-Formimino-L-glutamate + H2O <=> N-Formyl-L-glutamate + Ammonia (R02286, EC 3.5.3.13). Catalysed by formimidoylglutamate deiminase: hutF (PZN02_001864).
(5) N-Formyl-L-glutamate <=> L-Glutamate. N-Formyl-L-glutamate + H2O <=> Formate + L-Glutamate (R00525, EC 3.5.1.68). Catalysed by N-formylglutamate deformylase: hutG (PZN02_004001).

## NAD biosynthesis, aspartate => quinolinate => NAD (module M00115, complete in this genome)
(1) L-Aspartate <=> Iminoaspartate. L-Aspartate + Oxygen <=> Iminoaspartate + Hydrogen peroxide (R00481, EC 1.4.3.16). Catalysed by L-aspartate oxidase: PZN02_000031.
(2) Iminoaspartate <=> Quinolinate. Quinolinate + 2 H2O + Orthophosphate <=> Iminoaspartate + Glycerone phosphate (R04292, EC 2.5.1.72). Catalysed by quinolinate synthase: nadA (PZN02_000032).
(3) Quinolinate <=> Nicotinate D-ribonucleotide. Nicotinate D-ribonucleotide + Diphosphate + CO2 <=> Quinolinate + 5-Phospho-alpha-D-ribose 1-diphosphate (R03348, EC 2.4.2.19). Catalysed by nicotinate-nucleotide pyrophosphorylase (carboxylating): nadC (PZN02_000030).
(4) Nicotinate D-ribonucleotide <=> Deamino-NAD+. ATP + Nicotinate D-ribonucleotide <=> Diphosphate + Deamino-NAD+ (R03005, EC 2.7.7.18). Catalysed by nicotinate-nucleotide adenylyltransferase: PZN02_001422.
(5) Deamino-NAD+ <=> NAD+. ATP + Deamino-NAD+ + Ammonia <=> AMP + Diphosphate + NAD+ (R00189, EC 6.3.1.5). Catalysed by NAD+ synthase: nadE (PZN02_001145), PZN02_003259.

## Pantothenate biosynthesis, valine/L-aspartate => pantothenate (module M00119, complete in this genome)
(1) L-Valine <=> 3-Methyl-2-oxobutanoic acid. Reaction R01214 (PZN02_000155, PZN02_002365), as in step 5 of module M00019.
(2) 3-Methyl-2-oxobutanoic acid <=> 2-Dehydropantoate. 5,10-Methylenetetrahydrofolate + 3-Methyl-2-oxobutanoic acid + H2O <=> Tetrahydrofolate + 2-Dehydropantoate (R01226, EC 2.1.2.11). Catalysed by 3-methyl-2-oxobutanoate hydroxymethyltransferase: panB (PZN02_002523), PZN02_005825.
(3) 2-Dehydropantoate <=> (R)-Pantoate. (R)-Pantoate + NADP+ <=> 2-Dehydropantoate + NADPH + H+ (R02472, EC 1.1.1.169). Catalysed by 2-dehydropantoate 2-reductase: PZN02_002731.
(4) New starting compound: L-Aspartate <=> beta-Alanine. L-Aspartate <=> beta-Alanine + CO2 (R00489, EC 4.1.1.11). Catalysed by aspartate 1-decarboxylase: PZN02_006338.
(5) (R)-Pantoate + beta-Alanine <=> Pantothenate. ATP + (R)-Pantoate + beta-Alanine <=> AMP + Diphosphate + Pantothenate (R02473, EC 6.3.2.1). Catalysed by pantoate--beta-alanine ligase: panC (PZN02_002522).

## Coenzyme A biosynthesis, pantothenate => CoA (module M00120, complete in this genome)
(1) Pantothenate <=> D-4'-Phosphopantothenate. ATP + Pantothenate <=> ADP + D-4'-Phosphopantothenate (R03018, EC 2.7.1.33). Catalysed by type I pantothenate kinase: coaA (PZN02_001200).
(2) D-4'-Phosphopantothenate <=> (R)-4'-Phosphopantothenoyl-L-cysteine. CTP + D-4'-Phosphopantothenate + L-Cysteine <=> CMP + Diphosphate + (R)-4'-Phosphopantothenoyl-L-cysteine (R04231, EC 6.3.2.5). Catalysed by phosphopantothenoylcysteine decarboxylase / phosphopantothenate---cysteine ligase: coaBC (PZN02_000859).
(3) (R)-4'-Phosphopantothenoyl-L-cysteine <=> Pantetheine 4'-phosphate. (R)-4'-Phosphopantothenoyl-L-cysteine <=> Pantetheine 4'-phosphate + CO2 (R03269, EC 4.1.1.36). Catalysed by phosphopantothenoylcysteine decarboxylase / phosphopantothenate---cysteine ligase: coaBC.
(4) Pantetheine 4'-phosphate <=> Dephospho-CoA. ATP + Pantetheine 4'-phosphate <=> Diphosphate + Dephospho-CoA (R03035, EC 2.7.7.3). Catalysed by pantetheine-phosphate adenylyltransferase: coaD (PZN02_003413).
(5) Dephospho-CoA <=> CoA. ATP + Dephospho-CoA <=> ADP + CoA (R00130, EC 2.7.1.24). Catalysed by dephospho-CoA kinase: coaE (PZN02_001246).

## Biotin biosynthesis, pimeloyl-ACP/CoA => biotin (module M00123, complete in this genome)
(1) Pimeloyl-[acyl-carrier protein] <=> 8-Amino-7-oxononanoate. Pimeloyl-[acyl-carrier protein] + L-Alanine <=> 8-Amino-7-oxononanoate + Acyl-carrier protein + CO2 (R10124, EC 2.3.1.47). Catalysed by 8-amino-7-oxononanoate synthase: PZN02_006334.
(2) New starting compound: Pimeloyl-CoA <=> 8-Amino-7-oxononanoate. Pimeloyl-CoA + L-Alanine <=> 8-Amino-7-oxononanoate + CoA + CO2 (R03210, EC 2.3.1.47). Catalysed by 8-amino-7-oxononanoate synthase: PZN02_006334.
(3) 8-Amino-7-oxononanoate <=> 7,8-Diaminononanoate. S-Adenosyl-L-methionine + 8-Amino-7-oxononanoate <=> S-Adenosyl-4-methylthio-2-oxobutanoate + 7,8-Diaminononanoate (R03231, EC 2.6.1.62). Catalysed by adenosylmethionine---8-amino-7-oxononanoate aminotransferase: PZN02_006336.
(4) 7,8-Diaminononanoate <=> Dethiobiotin. ATP + 7,8-Diaminononanoate + CO2 <=> ADP + Orthophosphate + Dethiobiotin (R03182, EC 6.3.3.3). Catalysed by dethiobiotin synthetase: bioD (PZN02_006335).
(5) Dethiobiotin <=> Biotin. Dethiobiotin + Sulfur donor + 2 S-Adenosyl-L-methionine + 2 e- + 2 H+ <=> Biotin + 2 L-Methionine + 2 5'-Deoxyadenosine (R01078, EC 2.8.1.6). Catalysed by biotin synthase: bioB (PZN02_002026), bioB (PZN02_006333).

## Galactonate degradation, De Ley-Doudoroff pathway, galactonate => glycerate-3P (module M00552, complete in this genome)
(1) D-Galactonate <=> 2-Dehydro-3-deoxy-D-galactonate. D-Galactonate <=> 2-Dehydro-3-deoxy-D-galactonate + H2O (R03033, EC 4.2.1.6). Catalysed by galactonate dehydratase: dgoD (PZN02_005748).
(2) 2-Dehydro-3-deoxy-D-galactonate <=> 2-Dehydro-3-deoxy-6-phospho-D-galactonate. ATP + 2-Dehydro-3-deoxy-D-galactonate <=> ADP + 2-Dehydro-3-deoxy-6-phospho-D-galactonate (R03387, EC 2.7.1.58). Catalysed by 2-dehydro-3-deoxygalactonokinase: PZN02_000376.
(3) 2-Dehydro-3-deoxy-6-phospho-D-galactonate <=> D-Glyceraldehyde 3-phosphate. 2-Dehydro-3-deoxy-6-phospho-D-galactonate <=> Pyruvate + D-Glyceraldehyde 3-phosphate (R01064, EC 4.1.2.21). Catalysed by 2-dehydro-3-deoxyphosphogalactonate aldolase: PZN02_000377.
(4) D-Glyceraldehyde 3-phosphate <=> 3-Phospho-D-glyceroyl phosphate. Reaction R01061 (gap), as in step 3 of module M00165.
(5) 3-Phospho-D-glyceroyl phosphate <=> 3-Phospho-D-glycerate. Reaction R01512 (PZN02_001796), as in step 2 of module M00165.

## Molybdenum cofactor biosynthesis, GTP => molybdenum cofactor (module M00880, complete in this genome)
(1) GTP <=> (8S)-3',8-Cyclo-7,8-dihydroguanosine 5'-triphosphate. GTP + S-Adenosyl-L-methionine + Reduced acceptor <=> (8S)-3',8-Cyclo-7,8-dihydroguanosine 5'-triphosphate + 5'-Deoxyadenosine + L-Methionine + Acceptor (R09394, EC 4.1.99.22). Catalysed by GTP 3',8-cyclase: moaA (PZN02_003241), moaA (PZN02_004660).
(2) (8S)-3',8-Cyclo-7,8-dihydroguanosine 5'-triphosphate <=> Precursor Z. (8S)-3',8-Cyclo-7,8-dihydroguanosine 5'-triphosphate + H2O <=> Precursor Z + Diphosphate (R11372, EC 4.6.1.17). Catalysed by cyclic pyranopterin monophosphate synthase: moaC (PZN02_003487).
(3) Precursor Z <=> Molybdopterin. Precursor Z + 2 Thiocarboxy-[sulfur-carrier protein] <=> Molybdopterin + 2 Sulfur-carrier protein (R09395, EC 2.8.1.12). Catalysed by molybdopterin synthase catalytic subunit: PZN02_003958.
(4) Molybdopterin <=> Adenylated molybdopterin. ATP + Molybdopterin <=> Diphosphate + Adenylated molybdopterin (R09726, EC 2.7.7.75). Catalysed by molybdopterin adenylyltransferase: moaB (PZN02_000359).
(5) Adenylated molybdopterin <=> Molybdoenzyme molybdenum cofactor. Adenylated molybdopterin + Molybdate <=> Molybdoenzyme molybdenum cofactor + AMP + H2O (R09735, EC 2.10.1.1). Catalysed by molybdopterin molybdotransferase: PZN02_003488.

## Adenine ribonucleotide biosynthesis, IMP => ADP,ATP (module M00049, complete in this genome)
(1) IMP <=> N6-(1,2-Dicarboxyethyl)-AMP. GTP + IMP + L-Aspartate <=> GDP + Orthophosphate + N6-(1,2-Dicarboxyethyl)-AMP (R01135, EC 6.3.4.4). Catalysed by adenylosuccinate synthase: PZN02_001839.
(2) N6-(1,2-Dicarboxyethyl)-AMP <=> AMP. N6-(1,2-Dicarboxyethyl)-AMP <=> Fumarate + AMP (R01083, EC 4.3.2.2). Catalysed by adenylosuccinate lyase: purB.
(3) AMP <=> ADP. ATP + AMP <=> 2 ADP (R00127, EC 2.7.4.3). Catalysed by adenylate kinase: PZN02_003742, PZN02_006361.
(4) ADP <=> ATP. ATP + NDP <=> ADP + Nucleoside triphosphate (R00331, EC 2.7.4.6). Catalysed by nucleoside-diphosphate kinase: ndk.

## C1-unit interconversion, prokaryotes (module M00140, complete in this genome)
(1) Tetrahydrofolate <=> 5,10-Methylenetetrahydrofolate. Reaction R00945 (PZN02_003918), as in step 4 of module M00975.
(2) 5,10-Methylenetetrahydrofolate <=> 5,10-Methenyltetrahydrofolate. 5,10-Methylenetetrahydrofolate + NADP+ <=> 5,10-Methenyltetrahydrofolate + NADPH (R01220, EC 1.5.1.5). Catalysed by methylenetetrahydrofolate dehydrogenase (NADP+) / methenyltetrahydrofolate cyclohydrolase: folD (PZN02_000543).
(3) 5,10-Methenyltetrahydrofolate <=> 10-Formyltetrahydrofolate. 5,10-Methenyltetrahydrofolate + H2O <=> 10-Formyltetrahydrofolate + H+ (R01655, EC 3.5.4.9). Catalysed by methylenetetrahydrofolate dehydrogenase (NADP+) / methenyltetrahydrofolate cyclohydrolase: folD.
(4) 10-Formyltetrahydrofolate <=> Tetrahydrofolate. Tetrahydrofolate + Formate + ATP <=> ADP + Orthophosphate + 10-Formyltetrahydrofolate (R00943, EC 6.3.4.3). Catalysed by formate--tetrahydrofolate ligase: PZN02_002307.

## Glycine cleavage system (module M00621, complete in this genome)
(1) Glycine + Lipoylprotein <=> [Protein]-S8-aminomethyldihydrolipoyllysine + CO2 (R03425, EC 1.4.4.2). Catalysed by glycine cleavage system P protein (glycine dehydrogenase): gcvP (PZN02_003374).
(2) [Protein]-S8-aminomethyldihydrolipoyllysine + Tetrahydrofolate <=> Dihydrolipoylprotein + 5,10-Methylenetetrahydrofolate + Ammonia (R04125, EC 2.1.2.10). Catalysed by glycine cleavage system T protein (aminomethyltransferase): gcvT (PZN02_003376).
(3) Dihydrolipoylprotein <=> Lipoylprotein. Dihydrolipoylprotein + NAD+ <=> Lipoylprotein + NADH + H+ (R03815, EC 1.8.1.4). Catalysed by dihydrolipoyl dehydrogenase: lpdA.
(4) From the substrate of step 2: Glycine + Tetrahydrofolate <=> Ammonia + 5,10-Methylenetetrahydrofolate. Glycine + Tetrahydrofolate + NAD+ <=> 5,10-Methylenetetrahydrofolate + Ammonia + CO2 + NADH + H+ (R01221, EC 1.4.1.27). Catalysed by glycine cleavage system P protein (glycine dehydrogenase): gcvP; dihydrolipoyl dehydrogenase: lpdA; glycine cleavage system T protein (aminomethyltransferase): gcvT; glycine cleavage system H protein: gcvH (PZN02_003375).

## Catechol ortho-cleavage, catechol => 3-oxoadipate (module M00568, complete in this genome)
(1) Catechol <=> cis,cis-Muconate. Catechol + Oxygen <=> cis,cis-Muconate (R00817, EC 1.13.11.1). Catalysed by catechol 1,2-dioxygenase: catA (PZN02_004572).
(2) cis,cis-Muconate <=> (S)-5-Oxo-2,5-dihydrofuran-2-acetate (R06989, EC 5.5.1.1). Catalysed by muconate cycloisomerase: PZN02_004574.
(3) (S)-5-Oxo-2,5-dihydrofuran-2-acetate <=> 2-Oxo-2,3-dihydrofuran-5-acetate (R06990, EC 5.3.3.4). Catalysed by muconolactone D-isomerase: catC (PZN02_004573).
(4) 2-Oxo-2,3-dihydrofuran-5-acetate <=> 3-Oxoadipate. 2-Oxo-2,3-dihydrofuran-5-acetate + H2O <=> 3-Oxoadipate (R02991, EC 3.1.1.24). Catalysed by 3-oxoadipate enol-lactonase: pcaD (PZN02_004565), pcaD (PZN02_005647).

## Leucine biosynthesis, 2-oxoisovalerate => 2-oxoisocaproate (module M00432, complete in this genome)
(1) 3-Methyl-2-oxobutanoic acid + Acetyl-CoA <=> alpha-Isopropylmalate. alpha-Isopropylmalate + CoA <=> Acetyl-CoA + 3-Methyl-2-oxobutanoic acid + H2O (R01213, EC 2.3.3.13). Catalysed by 2-isopropylmalate synthase: cimA (PZN02_000013), leuA (PZN02_002318).
(2) alpha-Isopropylmalate => (2R,3S)-3-Isopropylmalate. alpha-Isopropylmalate <=> 2-Isopropylmaleate + H2O (R03968, EC 4.2.1.33). Catalysed by 3-isopropylmalate/(R)-2-methylmalate dehydratase large subunit: leuC (PZN02_001384); 3-isopropylmalate/(R)-2-methylmalate dehydratase small subunit: leuD (PZN02_001399). Then: (2R,3S)-3-Isopropylmalate <=> 2-Isopropylmaleate + H2O (R04001, EC 4.2.1.33). Catalysed by 3-isopropylmalate/(R)-2-methylmalate dehydratase large subunit: leuC; 3-isopropylmalate/(R)-2-methylmalate dehydratase small subunit: leuD.
(3) (2R,3S)-3-Isopropylmalate <=> 4-Methyl-2-oxopentanoate. (2R,3S)-3-Isopropylmalate + NAD+ <=> (2S)-2-Isopropyl-3-oxosuccinate + NADH + H+ (R04426, EC 1.1.1.85). Catalysed by 3-isopropylmalate dehydrogenase: leuB (PZN02_001280). Then: 4-Methyl-2-oxopentanoate + CO2 <=> (2S)-2-Isopropyl-3-oxosuccinate (R01652). Non-enzymatic.

## Fatty acid biosynthesis, initiation (module M00082, complete in this genome)
(1) Acetyl-CoA <=> Malonyl-CoA. ATP + Acetyl-CoA + HCO3- <=> ADP + Orthophosphate + Malonyl-CoA (R00742, EC 6.4.1.2). Catalysed by acetyl-CoA carboxylase, biotin carboxylase subunit: accC (PZN02_003799), accC (PZN02_004507); acetyl-CoA carboxylase carboxyl transferase subunit alpha: PZN02_001876; acetyl-CoA carboxylase carboxyl transferase subunit beta: accD (PZN02_001218); acetyl-CoA carboxylase biotin carboxyl carrier protein: accB (PZN02_003798), PZN02_004508; acetyl-CoA/propionyl-CoA/long-chain acyl-CoA carboxylase, biotin carboxylase, biotin carboxyl carrier protein: PZN02_005951.
(2) Malonyl-CoA <=> Malonyl-[acyl-carrier protein]. Malonyl-CoA + Acyl-carrier protein <=> CoA + Malonyl-[acyl-carrier protein] (R01626, EC 2.3.1.39). Catalysed by [acyl-carrier-protein] S-malonyltransferase: fabD (PZN02_003985).
(3) From the substrate of step 1: Acetyl-CoA <=> Acetyl-[acyl-carrier protein]. Reaction R01624. No gene is listed for this step.
(4) Acetyl-[acyl-carrier protein] + Malonyl-[acyl-carrier protein] <=> Acetoacetyl-[acp]. Reaction R04355 (fabB, PZN02_003156, PZN02_003157, fabF), as in step 1 of module M00083.
* Alternative to steps 3-4: Acetyl-CoA + Malonyl-[acyl-carrier protein] <=> Acetoacetyl-[acp]. Acetyl-CoA + Malonyl-[acyl-carrier protein] <=> Acetoacetyl-[acp] + CoA + CO2 (R10707, EC 2.3.1.180). Catalysed by 3-oxoacyl-[acyl-carrier-protein] synthase III: PZN02_003903, PZN02_006337.

## dTDP-L-Rha biosynthesis, Glc-1P => dTDP-L-Rha (module M00793, complete in this genome)
(1) D-Glucose 1-phosphate <=> dTDP-glucose. dTTP + D-Glucose 1-phosphate <=> Diphosphate + dTDP-glucose (R02328, EC 2.7.7.24). Catalysed by glucose-1-phosphate thymidylyltransferase: rfbA (PZN02_004259), rfbA (PZN02_004862).
(2) dTDP-glucose <=> dTDP-4-oxo-6-deoxy-D-glucose. dTDP-glucose <=> dTDP-4-oxo-6-deoxy-D-glucose + H2O (R06513, EC 4.2.1.46). Catalysed by dTDP-glucose 4,6-dehydratase: rfbB (PZN02_004257), rfbB (PZN02_004864).
(3) dTDP-4-oxo-6-deoxy-D-glucose <=> dTDP-4-dehydro-beta-L-rhamnose (R06514, EC 5.1.3.13). Catalysed by dTDP-4-dehydrorhamnose 3,5-epimerase: rfbC (PZN02_002218), rfbC (PZN02_004258), rfbC (PZN02_004863).
(4) dTDP-4-dehydro-beta-L-rhamnose <=> dTDP-L-rhamnose. dTDP-L-rhamnose + NADP+ <=> dTDP-4-dehydro-beta-L-rhamnose + NADPH + H+ (R02777, EC 1.1.1.133). Catalysed by dTDP-4-dehydrorhamnose reductase: rfbD (PZN02_004865).

## Lipoic acid biosynthesis, plants and bacteria, octanoyl-ACP => dihydrolipoyl-E2/H (module M00881, complete in this genome)
(1) Octanoyl-[acp] <=> [Lipoyl-carrier protein E2]-N6-octanoyl-L-lysine. Octanoyl-[acp] + Lipoyl-carrier protein E2 <=> [Lipoyl-carrier protein E2]-N6-octanoyl-L-lysine + Acyl-carrier protein (R12427, EC 2.3.1.181). Catalysed by lipoyl(octanoyl) transferase: lipB (PZN02_003721).
(2) [Lipoyl-carrier protein E2]-N6-octanoyl-L-lysine <=> Enzyme N6-(dihydrolipoyl)lysine. [Lipoyl-carrier protein E2]-N6-octanoyl-L-lysine + [Fe-S] cluster scaffold protein carrying a [4Fe-4S]2+ cluster + 2 S-Adenosyl-L-methionine + 2 Reduced [2Fe-2S] ferredoxin + 8 H+ <=> Enzyme N6-(dihydrolipoyl)lysine + [Fe-S] cluster scaffold protein + 2 Hydrogen sulfide + 4 Fe2+ + 2 L-Methionine + 2 5'-Deoxyadenosine + 2 Oxidized [2Fe-2S] ferredoxin (R12423, EC 2.8.1.8). Catalysed by lipoyl synthase: lipA (PZN02_003663).
(3) From the substrate of step 1: Octanoyl-[acp] <=> [Glycine cleavage system H]-N6-octanoyl-L-lysine. Octanoyl-[acp] + Glycine cleavage system H <=> [Glycine cleavage system H]-N6-octanoyl-L-lysine + Acyl-carrier protein (R12428, EC 2.3.1.181). Catalysed by lipoyl(octanoyl) transferase: lipB.
(4) [Glycine cleavage system H]-N6-octanoyl-L-lysine <=> Dihydrolipoylprotein. [Glycine cleavage system H]-N6-octanoyl-L-lysine + [Fe-S] cluster scaffold protein carrying a [4Fe-4S]2+ cluster + 2 S-Adenosyl-L-methionine + 2 Reduced [2Fe-2S] ferredoxin + 8 H+ <=> Dihydrolipoylprotein + [Fe-S] cluster scaffold protein + 2 Hydrogen sulfide + 4 Fe2+ + 2 L-Methionine + 2 5'-Deoxyadenosine + 2 Oxidized [2Fe-2S] ferredoxin (R12424, EC 2.8.1.8). Catalysed by lipoyl synthase: lipA.

## Guanine ribonucleotide degradation, GMP => Urate (module M00959, complete in this genome)
(1) GMP <=> Guanosine. GMP + H2O <=> Guanosine + Orthophosphate (R01227, EC 3.1.3.5). Catalysed by 5'/3'-nucleotidase: surE; 5'-nucleotidase / UDP-sugar diphosphatase: PZN02_001755.
(2) Guanosine <=> Guanine. Guanosine + Orthophosphate <=> Guanine + alpha-D-Ribose 1-phosphate (R02147, EC 2.4.2.1). Catalysed by purine-nucleoside phosphorylase: PZN02_001127; purine-nucleoside/S-methyl-5'-thioadenosine phosphorylase / adenosine deaminase: pgeF.
(3) Guanine <=> Xanthine. Guanine + H2O <=> Xanthine + Ammonia (R01676, EC 3.5.4.3). Catalysed by guanine deaminase: PZN02_000858, guaD (PZN02_002276), guaD (PZN02_004834).
(4) Xanthine <=> Urate. Reaction R02103 (PZN02_003076, PZN02_004317, PZN02_004733, PZN02_003075, PZN02_004316, PZN02_004732, xdhA, xdhB, PZN02_003074, paoA, PZN02_004731), as in step 7 of module M00958.

## Ectoine degradation, ectoine => aspartate (module M00919, complete in this genome)
(1) Ectoine <=> N(alpha)-Acetyl-L-2,4-diaminobutyrate. Ectoine + H2O <=> N(alpha)-Acetyl-L-2,4-diaminobutyrate (R09800, EC 3.5.4.44). Catalysed by ectoine hydrolase: doeA (PZN02_004773), PZN02_004781.
(2) N(alpha)-Acetyl-L-2,4-diaminobutyrate <=> L-2,4-Diaminobutanoate. N(alpha)-Acetyl-L-2,4-diaminobutyrate + H2O <=> L-2,4-Diaminobutanoate + Acetate (R09801, EC 3.5.1.125). Catalysed by N2-acetyl-L-2,4-diaminobutanoate deacetylase: doeB (PZN02_004772).
(3) L-2,4-Diaminobutanoate <=> L-Aspartate 4-semialdehyde. L-Glutamate + L-Aspartate 4-semialdehyde <=> 2-Oxoglutarate + L-2,4-Diaminobutanoate (R06977, EC 2.6.1.76). Catalysed by diaminobutyrate-2-oxoglutarate transaminase: PZN02_004247; L-2,4-diaminobutyrate transaminase: PZN02_004789.
(4) L-Aspartate 4-semialdehyde <=> L-Aspartate. L-Aspartate 4-semialdehyde + NAD+ + H2O <=> L-Aspartate + NADH + H+ (R09805, EC 1.2.1.-). Catalysed by aspartate-semialdehyde dehydrogenase: PZN02_004788.

## Serine biosynthesis, glycerate-3P => serine (module M00020, complete in this genome)
(1) 3-Phospho-D-glycerate <=> 3-Phosphonooxypyruvate. 3-Phospho-D-glycerate + NAD+ <=> 3-Phosphonooxypyruvate + NADH + H+ (R01513, EC 1.1.1.95). Catalysed by D-3-phosphoglycerate dehydrogenase / 2-oxoglutarate reductase: PZN02_000227, serA (PZN02_001837), PZN02_005384.
(2) 3-Phosphonooxypyruvate <=> O-Phospho-L-serine. O-Phospho-L-serine + 2-Oxoglutarate <=> 3-Phosphonooxypyruvate + L-Glutamate (R04173, EC 2.6.1.52). Catalysed by phosphoserine aminotransferase: PZN02_001836.
(3) O-Phospho-L-serine <=> L-Serine. O-Phospho-L-serine + H2O <=> L-Serine + Orthophosphate (R00582, EC 3.1.3.3). Catalysed by phosphoserine phosphatase: serB (PZN02_002577).

## Phenylalanine biosynthesis, chorismate => phenylpyruvate => phenylalanine (module M00024, complete in this genome)
(1) Chorismate <=> Prephenate (R01715, EC 5.4.99.5). Catalysed by chorismate mutase: PZN02_001376.
(2) Prephenate <=> Phenylpyruvate. Prephenate <=> Phenylpyruvate + H2O + CO2 (R01373, EC 4.2.1.51, 4.2.1.91). Catalysed by cyclohexadienyl dehydratase: PZN02_005353; prephenate dehydratase: PZN02_001025.
(3) Phenylpyruvate <=> L-Phenylalanine. L-Phenylalanine + 2-Oxoglutarate <=> Phenylpyruvate + L-Glutamate (R00694, EC 2.6.1.1, 2.6.1.57, 2.6.1.9). Catalysed by aspartate aminotransferase: PZN02_001301, PZN02_002377, PZN02_004502, PZN02_005972; histidinol-phosphate aminotransferase: PZN02_000070, hisC; aromatic-amino-acid transaminase: tatA.

## Tyrosine biosynthesis, chorismate => arogenate => tyrosine (module M00040, complete in this genome)
(1) Chorismate <=> Prephenate. Reaction R01715 (PZN02_001376), as in step 1 of module M00024.
(2) Prephenate <=> L-Arogenate. Oxaloacetate + L-Arogenate <=> L-Aspartate + Prephenate (R01731, EC 2.6.1.57). Catalysed by aromatic-amino-acid transaminase: tatA.
(3) L-Arogenate <=> L-Tyrosine. L-Arogenate + NAD+ <=> L-Tyrosine + CO2 + NADH + H+ (R00732, EC 1.3.1.43). Catalysed by cyclohexadieny/prephenate dehydrogenase: PZN02_001895.

## Proline biosynthesis, glutamate => proline (module M00015, complete in this genome)
(1) L-Glutamate <=> L-Glutamyl 5-phosphate. ATP + L-Glutamate <=> ADP + L-Glutamyl 5-phosphate (R00239, EC 2.7.2.11). Catalysed by glutamate 5-kinase: proB (PZN02_001424).
(2) L-Glutamyl 5-phosphate <=> L-Glutamate 5-semialdehyde. L-Glutamate 5-semialdehyde + Orthophosphate + NADP+ <=> L-Glutamyl 5-phosphate + NADPH + H+ (R03313, EC 1.2.1.41). Catalysed by glutamate-5-semialdehyde dehydrogenase: PZN02_001423.
(3) L-Glutamate 5-semialdehyde <=> (S)-1-Pyrroline-5-carboxylate. L-Glutamate 5-semialdehyde <=> (S)-1-Pyrroline-5-carboxylate + H2O (R03314). Non-enzymatic.
(4) (S)-1-Pyrroline-5-carboxylate <=> L-Proline. L-Proline + NADP+ <=> (S)-1-Pyrroline-5-carboxylate + NADPH + H+ (R01251, EC 1.5.1.2). Catalysed by pyrroline-5-carboxylate reductase: proC (PZN02_002359), PZN02_002919.

## Propanoyl-CoA metabolism, propanoyl-CoA => succinyl-CoA (module M00741, complete in this genome)
(1) Propanoyl-CoA <=> (S)-Methylmalonyl-CoA. ATP + Propanoyl-CoA + HCO3- <=> ADP + Orthophosphate + (S)-Methylmalonyl-CoA (R01859, EC 6.4.1.3). Catalysed by propionyl-CoA carboxylase alpha subunit: PZN02_005671; propionyl-CoA carboxylase beta subunit: PZN02_005673; acetyl-CoA/propionyl-CoA/long-chain acyl-CoA carboxylase, biotin carboxylase, biotin carboxyl carrier protein: PZN02_005951.
(2) (S)-Methylmalonyl-CoA <=> (R)-Methylmalonyl-CoA. (R)-Methylmalonyl-CoA <=> (S)-Methylmalonyl-CoA (R02765, EC 5.1.99.1). Catalysed by methylmalonyl-CoA/ethylmalonyl-CoA epimerase: mce (PZN02_003840).
(3) (R)-Methylmalonyl-CoA <=> Succinyl-CoA (R00833, EC 5.4.99.2). Catalysed by methylmalonyl-CoA mutase: scpA (PZN02_005670).

## UDP-Glc biosynthesis, Glc => UDP-Glc (module M00549, complete in this genome)
(1) alpha-D-Glucose <=> alpha-D-Glucose 6-phosphate. ATP + alpha-D-Glucose <=> ADP + alpha-D-Glucose 6-phosphate (R01786, EC 2.7.1.2). Catalysed by glucokinase: PZN02_001097.
(2) alpha-D-Glucose 6-phosphate <=> D-Glucose 1-phosphate. D-Glucose 1-phosphate <=> alpha-D-Glucose 6-phosphate (R00959, EC 5.4.2.2). Catalysed by phosphoglucomutase: PZN02_001712.
(3) D-Glucose 1-phosphate <=> UDP-glucose. UTP + D-Glucose 1-phosphate <=> Diphosphate + UDP-glucose (R00289, EC 2.7.7.9). Catalysed by UTP--glucose-1-phosphate uridylyltransferase: galU (PZN02_001750), PZN02_004377.

## Betaine biosynthesis, choline => betaine (module M00555, complete in this genome)
(1) Choline <=> Betaine aldehyde. Choline + Acceptor <=> Betaine aldehyde + Reduced acceptor (R01025, EC 1.1.99.1). Catalysed by choline dehydrogenase: betA (PZN02_000183).
(2) Betaine aldehyde <=> Betaine. Betaine aldehyde + NAD+ + H2O <=> Betaine + NADH + 2 H+ (R02565, EC 1.2.1.8). Catalysed by betaine-aldehyde dehydrogenase: betB (PZN02_000182), PZN02_001551, PZN02_004542. Alternatively: Betaine aldehyde + NADP+ + H2O <=> Betaine + NADPH + 2 H+ (R02566, EC 1.2.1.8). Catalysed by betaine-aldehyde dehydrogenase: betB, PZN02_001551, PZN02_004542.

## Assimilatory nitrate reduction, nitrate => ammonia (module M00531, complete in this genome)
(1) Nitrate <=> Nitrite. Nitrite + Acceptor + H2O <=> Nitrate + Reduced acceptor (R00798, EC 1.7.99.-). Catalysed by assimilatory nitrate reductase catalytic subunit: PZN02_005172; nitrate reductase (cytochrome): napA (PZN02_005218); nitrate reductase (cytochrome), electron transfer subunit: PZN02_005217.
(2) Nitrite <=> Ammonia. Ammonia + 3 NAD+ + 2 H2O <=> Nitrite + 3 NADH + 3 H+ (R00787, EC 1.7.1.4). Catalysed by nitrite reductase [NAD(P)H] small subunit: nirD (PZN02_005171); nitrite reductase [NAD(P)H] large subunit: nirB (PZN02_005170). Alternatively: Ammonia + 3 NADP+ + 2 H2O <=> Nitrite + 3 NADPH + 3 H+ (R00789, EC 1.7.1.4). Catalysed by nitrite reductase [NAD(P)H] small subunit: nirD; nitrite reductase [NAD(P)H] large subunit: nirB.

## Phosphatidylcholine (PC) biosynthesis, PE => PC (module M00091, complete in this genome)
(1) Phosphatidylethanolamine <=> Phosphatidyl-N-methylethanolamine. S-Adenosyl-L-methionine + Phosphatidylethanolamine <=> S-Adenosyl-L-homocysteine + Phosphatidyl-N-methylethanolamine (R02056, EC 2.1.1.17). Catalysed by phosphatidylethanolamine/phosphatidyl-N-methylethanolamine N-methyltransferase: PZN02_000891.
(2) Phosphatidyl-N-methylethanolamine <=> Phosphatidyl-N-dimethylethanolamine. S-Adenosyl-L-methionine + Phosphatidyl-N-methylethanolamine <=> S-Adenosyl-L-homocysteine + Phosphatidyl-N-dimethylethanolamine (R03424, EC 2.1.1.71). Catalysed by phosphatidylethanolamine/phosphatidyl-N-methylethanolamine N-methyltransferase: PZN02_000891.
(3) Phosphatidyl-N-dimethylethanolamine <=> Phosphatidylcholine. S-Adenosyl-L-methionine + Phosphatidyl-N-dimethylethanolamine <=> S-Adenosyl-L-homocysteine + Phosphatidylcholine (R01320, EC 2.1.1.71). Catalysed by phosphatidylethanolamine/phosphatidyl-N-methylethanolamine N-methyltransferase: PZN02_000891.

## Phosphatidylethanolamine (PE) biosynthesis, PA => PS => PE (module M00093, complete in this genome)
(1) Phosphatidate <=> CDP-diacylglycerol. CTP + Phosphatidate <=> Diphosphate + CDP-diacylglycerol (R01799, EC 2.7.7.41). Catalysed by phosphatidate cytidylyltransferase: PZN02_002725, PZN02_003616.
(2) CDP-diacylglycerol <=> Phosphatidylserine. CDP-diacylglycerol + L-Serine <=> CMP + Phosphatidylserine (R01800, EC 2.7.8.8). Catalysed by CDP-diacylglycerol---serine O-phosphatidyltransferase: pssA (PZN02_000007), PZN02_005968.
(3) Phosphatidylserine <=> Phosphatidylethanolamine. Phosphatidylserine <=> Phosphatidylethanolamine + CO2 (R02055, EC 4.1.1.65). Catalysed by phosphatidylserine decarboxylase: PZN02_000008.

## Arginine biosynthesis, ornithine => arginine (module M00844, complete in this genome)
(1) Carbamoyl phosphate + L-Ornithine <=> L-Citrulline. Carbamoyl phosphate + L-Ornithine <=> Orthophosphate + L-Citrulline (R01398, EC 2.1.3.3). Catalysed by ornithine carbamoyltransferase: argF (PZN02_000702).
(2) L-Citrulline + L-Aspartate <=> N-(L-Arginino)succinate. ATP + L-Citrulline + L-Aspartate <=> AMP + Diphosphate + N-(L-Arginino)succinate (R01954, EC 6.3.4.5). Catalysed by argininosuccinate synthase: PZN02_001343.
(3) N-(L-Arginino)succinate <=> L-Arginine + Fumarate. N-(L-Arginino)succinate <=> Fumarate + L-Arginine (R01086, EC 4.3.2.1). Catalysed by argininosuccinate lyase: argH (PZN02_001910), argH (PZN02_005424).

## Schizokinen biosynthesis, glutamate => schizokinen (module M01054, complete in this genome)
(1) L-Glutamate <=> L-2,4-Diaminobutanoate. Reaction R06977 (PZN02_004247, PZN02_004789), as in step 3 of module M00919.
(2) L-2,4-Diaminobutanoate <=> 1,3-Diaminopropane. L-2,4-Diaminobutanoate <=> 1,3-Diaminopropane + CO2 (R07650, EC 4.1.1.86). Catalysed by L-2,4-diaminobutyrate decarboxylase: PZN02_004248.
(3) 1,3-Diaminopropane <=> N4-Hydroxy-1-aminopropane. Reaction R13593. No gene is listed for this step.
(4) N4-Hydroxy-1-aminopropane <=> N4-Acetyl-N4-hydroxy-1-aminopropane. Reaction R13594. No gene is listed for this step.
(5) N4-Acetyl-N4-hydroxy-1-aminopropane + Citrate <=> N1-Citryl-N4-acetyl-N4-hydroxy-1-aminopropane. N4-Acetyl-N4-hydroxy-1-aminopropane + Citrate + ATP <=> N1-Citryl-N4-acetyl-N4-hydroxy-1-aminopropane + Diphosphate + AMP (R13595). Catalysed by N1-citryl-N4-acetyl-N4-hydroxy-1-aminopropane synthase: PZN02_004249.
(6) N4-Acetyl-N4-hydroxy-1-aminopropane + N1-Citryl-N4-acetyl-N4-hydroxy-1-aminopropane <=> Schizokinen. N4-Acetyl-N4-hydroxy-1-aminopropane + N1-Citryl-N4-acetyl-N4-hydroxy-1-aminopropane + ATP <=> Schizokinen + Diphosphate + AMP (R13596, EC 6.3.2.-). Catalysed by schizokinen synthase: PZN02_004252.

## UDP-Xyl/L-Ara biosynthesis, UDP-Glc => UDP-Xyl => UDP-L-Ala (module M00997, complete in this genome)
(1) UDP-glucose <=> UDP-glucuronate. UDP-glucose + H2O + 2 NAD+ <=> UDP-glucuronate + 2 NADH + 2 H+ (R00286, EC 1.1.1.22). Catalysed by UDPglucose 6-dehydrogenase: rkpK (PZN02_000044).
(2) UDP-glucuronate <=> UDP-D-xylose. UDP-glucuronate <=> UDP-D-xylose + CO2 (R01384, EC 4.1.1.35). Catalysed by UDP-glucuronate decarboxylase: PZN02_004154.
(3) UDP-D-xylose <=> UDP-L-arabinose. UDP-L-arabinose <=> UDP-D-xylose (R01473, EC 5.1.3.5). Catalysed by UDP-arabinose 4-epimerase: galE (PZN02_004153).

## GDP-Man biosynthesis, Fru-6P => GDP-Man (module M01000, complete in this genome)
(1) D-Fructose 6-phosphate <=> D-Mannose 6-phosphate. D-Mannose 6-phosphate <=> D-Fructose 6-phosphate (R00772, EC 5.3.1.8). Catalysed by mannose-6-phosphate isomerase: pmi (PZN02_001549).
(2) D-Mannose 6-phosphate <=> D-Mannose 1-phosphate (R01818, EC 5.4.2.8). Catalysed by phosphomannomutase: PZN02_005052.
(3) D-Mannose 1-phosphate <=> GDP-mannose. GTP + D-Mannose 1-phosphate <=> Diphosphate + GDP-mannose (R00885, EC 2.7.7.13). Catalysed by mannose-1-phosphate guanylyltransferase: PZN02_005051.

## Cysteine biosynthesis, serine => cysteine (module M00021, complete in this genome)
(1) L-Serine <=> O-Acetyl-L-serine. L-Serine + Acetyl-CoA <=> O-Acetyl-L-serine + CoA (R00586, EC 2.3.1.30). Catalysed by serine O-acetyltransferase: cysE (PZN02_003633).
(2) O-Acetyl-L-serine + Hydrogen sulfide <=> L-Cysteine. O-Acetyl-L-serine + Hydrogen sulfide <=> L-Cysteine + Acetate (R00897, EC 2.5.1.47). Catalysed by cysteine synthase: PZN02_002227.

## C10-C20 isoprenoid biosynthesis, bacteria (module M00364, complete in this genome)
(1) Dimethylallyl diphosphate + Isopentenyl diphosphate <=> Geranyl diphosphate. Dimethylallyl diphosphate + Isopentenyl diphosphate <=> Diphosphate + Geranyl diphosphate (R01658, EC 2.5.1.1). Catalysed by farnesyl diphosphate synthase: PZN02_001322, PZN02_006280.
